Reactions with no subsystem in Burkholderia gladioli (strain BSR3) (part 5 of 7)
Subsystem of Path2Models BMID000000140602, a genome-scale metabolic model of Burkholderia gladioli (strain BSR3). It holds 966 reactions and 893 genes.

reaction | equation | compartment | EC | gene rule | PMID
MNXR61850_i | acetoacetate + acetyl-CoA(4-) <=> acetate + acetoacetyl-CoA | intracellular | 2.8.3.- | MetaCyc_GHSQ_1799_MONOMER | -
MNXR64155_i | acetoacetate + succinyl-CoA <=> succinate(2-) + acetoacetyl-CoA | intracellular | 2.8.3.5 | MetaCyc_GHSQ_1798_MONOMER | -
MNXR61623_i | acetoacetate + butanoyl-CoA <=> butyrate + acetoacetyl-CoA | intracellular | 2.8.3.9 | MetaCyc_GHSQ_1799_MONOMER | -
MNXR10776_i | H(+) + butyrate + 1,2-dibutyrin <=> tributyrin + H2O | intracellular | 3.1.1.13, 3.1.1.2, 3.1.1.3 | MetaCyc_GHSQ_5812_MONOMER or MetaCyc_GHSQ_6461_MONOMER | -
MNXR62144_i | succinate(2-) + 4-methyl-3-oxoadipyl-CoA <=> 4-methyl-3-oxoadipate + succinyl-CoA | intracellular | 2.8.3.6 | MetaCyc_GHSQ_4087_MONOMER or MetaCyc_GHSQ_4088_MONOMER | -
MNXR62033_i | (R)-methylmalonyl-CoA <=> succinyl-CoA | intracellular | 5.4.99.2 | - | -
MNXR61630_i | 3-oxo monocarboxylic acid + succinyl-CoA <=> 3-oxo-fatty acyl-CoA(4-) + succinate(2-) | intracellular | 2.8.3.5 | MetaCyc_GHSQ_1798_MONOMER | -
MNXR64187_i | ADP + phosphate + succinyl-CoA <=> CoA + succinate(2-) + ATP | intracellular | 6.2.1.5 | MetaCyc_GHSQ_3412_MONOMER or MetaCyc_GHSQ_3413_MONOMER | -
MNXR64188_i | H(+) + CoA + succinate(2-) + GTP <=> GDP(2-) + phosphate + succinyl-CoA | intracellular | 6.2.1.4 | MetaCyc_GHSQ_3412_MONOMER or MetaCyc_GHSQ_3413_MONOMER | -
MNXR61980_i | CoA + O-succinyl-L-homoserinate(1-) <=> L-homoserine zwitterion + succinyl-CoA | intracellular | 2.3.1.46 | - | -
MNXR63636_i | H(+) + NADPH + succinyl-CoA <=> CoA + 4-oxobutanoate + NADP(+) | intracellular | 1.2.1.76 | MetaCyc_GHSQ_6042_MONOMER or MetaCyc_GHSQ_6061_MONOMER or MetaCyc_GHSQ_6617_MONOMER or MetaCyc_GHSQ_1546_MONOMER | -
1,5-anhydro-D-mannitol:NADP+ oxidoreductase | H(+) + 1,5-anhydro-D-fructose + NADPH <=> 1,5-anhydro-D-mannitol + NADP(+) | intracellular | 1.1.1.292 | - | -
RXN0-7021 | 2-dehydro-L-idonate + NADPH + H(+) <=> L-idonate + NADP(+) | intracellular | - | MetaCyc_GHSQ_2260_MONOMER | -
MNXR6719_i | H(+) + NADPH + 5-dehydro-D-gluconate <=> L-idonate + NADP(+) | intracellular | 1.1.1.128, 1.1.1.264 | MetaCyc_GHSQ_5266_MONOMER | -
RXN0-7020 | 2,5-didehydro-D-gluconate + NADPH + H(+) <=> 2-dehydro-L-idonate + NADP(+) | intracellular | - | MetaCyc_GHSQ_1335_MONOMER | -
5-dehydro-D-gluconate:NADP+ 2-oxidoreductase | H(+) + NADPH + 2,5-didehydro-D-gluconate <=> NADP(+) + 5-dehydro-D-gluconate | intracellular | 1.1.1.-, 1.1.1.215 | MetaCyc_GHSQ_2260_MONOMER | -
D-Gluconate:NADP+ 5-oxidoreductase | H(+) + NADPH + 5-dehydro-D-gluconate <=> D-gluconate + NADP(+) | intracellular | 1.1.1.69 | MetaCyc_GHSQ_1877_MONOMER | -
MNXR20300_i | H(+) + trans-Δ2, cis-Δ4-decadienoyl-CoA + NADPH <=> NADP(+) + trans-dec-2-enoyl-CoA | intracellular | 1.3.1.34 | MetaCyc_GHSQ_6221_MONOMER | -
MNXR22954_i | H(+) + NADP(+) + a trans-3-enoyl-CoA <=> a 2-trans-4-cis-dienoyl-CoA + NADPH | intracellular | 1.3.1.34 | MetaCyc_GHSQ_6221_MONOMER | -
MNXR37828_i | 3 H(+) + NADP(+) + divinyl protochlorophyllide a <=> NADPH + 131-oxo-magnesium-protoporphyrin IX 13-monomethyl ester | intracellular | 1.14.13.- | - | -
MNXR37827_i | 3 H(+) + NADP(+) + 131-oxo-magnesium-protoporphyrin IX 13-monomethyl ester <=> NADPH + 131-hydroxy-magnesium-protoporphyrin IX 13-monomethyl ester | intracellular | 1.14.13.- | - | -
MNXR52397_i | H2O + NADPH + magnesium-protoporphyrin IX 13-monomethyl ester <=> 3 H(+) + NADP(+) + 131-hydroxy-magnesium-protoporphyrin IX 13-monomethyl ester | intracellular | 1.14.13.- | - | -
MNXR32099_i | H(+) + NADPH + precorrin-6A <=> NADP(+) + precorrin-6B | intracellular | 1.3.1.54 | MetaCyc_GHSQ_1982_MONOMER | -
MNXR13278_i | H2O + NADP(+) + (S)-lactaldehyde <=> 2 H(+) + (S)-lactate + NADPH | intracellular | 1.2.1.-, 1.2.1.22 | - | -
MNXR61999_i | (S)-lactate + 2 ferricytochrome c <=> 2 a reduced c-type cytochrome + pyruvate | intracellular | 1.1.2.3 | MetaCyc_GHSQ_7077_MONOMER or MetaCyc_GHSQ_4475_MONOMER or MetaCyc_GHSQ_5141_MONOMER or MetaCyc_GHSQ_6640_MONOMER or MetaCyc_GHSQ_2102_MONOMER | -
MNXR61976_i | H2O + 2 ferricytochrome c + hydroxylamine <=> 5 H(+) + nitrite + 2 a reduced c-type cytochrome | intracellular | 1.7.2.- | - | -
MNXR63084_i | a reduced c-type cytochrome + an oxidized cytochrome c554 <=> a reduced cytochrome c554 + ferricytochrome c | intracellular | - | - | -
MNXR61914_i | 2 H2O + 4 ferricytochrome c <=> 4 a reduced c-type cytochrome + dioxygen | intracellular | 1.9.3.1 | MetaCyc_GHSQ_5993_MONOMER or MetaCyc_GHSQ_6217_MONOMER or MetaCyc_GHSQ_3608_MONOMER or MetaCyc_GHSQ_3613_MONOMER | -
MNXR63083_i | 3 H(+) + a reduced c-type cytochrome + nitric oxide <=> ferricytochrome c + hydroxylamine | intracellular | 1.7.2.- | - | -
MNXR61471_i | 7 H(+) + nitrite + 6 a reduced c-type cytochrome <=> NH4(+) + 2 H2O + 6 ferricytochrome c | intracellular | 1.7.2.2 | MetaCyc_GHSQ_4417_MONOMER or MetaCyc_GHSQ_5650_MONOMER or MetaCyc_GHSQ_5651_MONOMER or MetaCyc_GHSQ_3235_MONOMER | -
MNXR62051_i | H2O + nitric oxide + ferricytochrome c <=> 2 H(+) + nitrite + a reduced c-type cytochrome | intracellular | 1.7.2.1 | MetaCyc_GHSQ_4417_MONOMER or MetaCyc_GHSQ_5650_MONOMER or MetaCyc_GHSQ_5651_MONOMER or MetaCyc_GHSQ_3235_MONOMER | -
MNXR61915_i | 2 H2O + 2 ferricytochrome c <=> 2 a reduced c-type cytochrome + hydrogen peroxide | intracellular | 1.11.1.5 | MetaCyc_GHSQ_5367_MONOMER | -
MNXR62554_i | H2O + 2 ferricytochrome c + dinitrogen <=> 2 H(+) + 2 a reduced c-type cytochrome + dinitrogen oxide | intracellular | 1.7.2.4 | - | -
MNXR62050_i | H2O + 2 ferricytochrome c + dinitrogen oxide <=> 2 H(+) + 2 a reduced c-type cytochrome + 2 nitric oxide | intracellular | 1.7.2.5 | - | -
R09996 | dioxygen + dinitrogen <=> 2 nitric oxide | intracellular | - | - | -
MNXR62049_i | nitrite + ferricytochrome <=> nitrate + ferrocytochrome | intracellular | 1.9.6.1 | MetaCyc_GHSQ_6245_MONOMER or MetaCyc_GHSQ_6246_MONOMER or MetaCyc_GHSQ_6248_MONOMER | -
MNXR24220_i | 7 H(+) + nitrite + 6 a reduced cytochrome c552 <=> 6 an oxidized cytochrome c552 + NH4(+) + 2 H2O | intracellular | 1.7.2.2 | - | -
MNXR63351_i | 2 H(+) + H2O + dioxygen + 4-Imidazolone-5-propanoate <=> NH4(+) + formate + 4-oxoglutaramate | intracellular | - | - | -
MNXR20824_i | H2O + GTP <=> H(+) + diphosphate(3-) + 7,8-dihydro-D-neopterin 2',3'-cyclic phosphate(1-) + formate | intracellular | 3.5.4.n2 | MetaCyc_GHSQ_3521_MONOMER | -
GTP 7,8-8,9-dihydrolase | H2O + GTP <=> H(+) + formate + 7,8-dihydroneopterin 3'-triphosphate(4-) | intracellular | 3.5.4.16 | MetaCyc_GHSQ_4084_MONOMER or MetaCyc_GHSQ_3521_MONOMER | -
MNXR22864_i | H2O + formyl-isoglutamine <=> formate + L-isoglutamine | intracellular | - | - | -
glycinamide ribonucleotide transformylase | H(+) + N(2)-formyl-N(1)-(5-phospho-D-ribosyl)glycinamide(2-) + ADP + phosphate <=> ATP + formate + N(1)-(5-phospho-D-ribosyl)glycinamide(1-) | intracellular | 2.1.2.- | MetaCyc_GHSQ_3066_MONOMER | -
Formyl-L-methionyl peptide amidohydrolase | H2O + formyl-L-methionyl peptide <=> H(+) + formate + methionyl peptide | intracellular | 3.5.1.88 | MetaCyc_GHSQ_2614_MONOMER or MetaCyc_GHSQ_3912_MONOMER | -
GTP:GTP guanylyltransferase | 2 diphosphate(3-) + c-di-GMP(2-) <=> 2 GTP | intracellular | 2.7.7.65 | MetaCyc_GHSQ_7410_MONOMER or MetaCyc_GHSQ_4127_MONOMER or MetaCyc_GHSQ_4822_MONOMER or MetaCyc_GHSQ_5018_MONOMER or MetaCyc_GHSQ_5292_MONOMER or MetaCyc_GHSQ_5424_MONOMER or MetaCyc_GHSQ_5574_MONOMER or MetaCyc_GHSQ_6686_MONOMER or MetaCyc_GHSQ_6860_MONOMER or MetaCyc_GHSQ_251_MONOMER or MetaCyc_GHSQ_414_MONOMER or MetaCyc_GHSQ_1184_MONOMER or MetaCyc_GHSQ_1996_MONOMER or MetaCyc_GHSQ_2230_MONOMER or MetaCyc_GHSQ_3097_MONOMER or MetaCyc_GHSQ_3737_MONOMER | -
geranylgeranyl-diphosphate:geranylgeranyl-diphosphate geranylgeranyltransferase | 2 Geranylgeranyl diphosphate <=> 2 diphosphate(3-) + all-trans-phytoene | intracellular | 2.5.1.-, 2.5.1.99 | MetaCyc_GHSQ_6828_MONOMER or MetaCyc_GHSQ_6965_MONOMER or MetaCyc_GHSQ_2448_MONOMER | -
MNXR62927_i | 2 trans,trans,cis-Geranylgeranyl diphosphate <=> 2 diphosphate(3-) + 15-cis-phytoene | intracellular | 2.5.1.32 | MetaCyc_GHSQ_6828_MONOMER or MetaCyc_GHSQ_6965_MONOMER or MetaCyc_GHSQ_2448_MONOMER | -
MNXR55353_i | diphosphate(3-) + (Z)-15-tetracosenoyl-CoA + AMP <=> CoA + ATP + nervonate | intracellular | 6.2.1.3 | MetaCyc_GHSQ_7108_MONOMER or MetaCyc_GHSQ_4865_MONOMER or MetaCyc_GHSQ_2413_MONOMER | -
RXN66-484 | pristanate + CoA + ATP <=> pristanoyl-CoA + diphosphate(3-) + AMP | intracellular | - | MetaCyc_GHSQ_7108_MONOMER or MetaCyc_GHSQ_4865_MONOMER or MetaCyc_GHSQ_2413_MONOMER | -
RXN66-480 | phytenate: C20H37O2 + ATP + CoA <=> phytenoyl-CoA: C41H68N7O17P3S + AMP + diphosphate(3-) | intracellular | - | MetaCyc_GHSQ_7108_MONOMER or MetaCyc_GHSQ_4865_MONOMER or MetaCyc_GHSQ_2413_MONOMER | -
MNXR1994_i | caprate + CoA + ATP <=> diphosphate(3-) + AMP + decanoyl-CoA | intracellular | 6.2.1.3 | MetaCyc_GHSQ_7108_MONOMER or MetaCyc_GHSQ_4865_MONOMER or MetaCyc_GHSQ_2413_MONOMER | -
MNXR2010_i | diphosphate(3-) + AMP + oleoyl-CoA(4-) <=> CoA + ATP + oleate | intracellular | 6.2.1.3 | MetaCyc_GHSQ_7108_MONOMER or MetaCyc_GHSQ_4865_MONOMER or MetaCyc_GHSQ_2413_MONOMER | -
MNXR22988_i | diphosphate(3-) + AMP + acyl-CoA <=> CoA + ATP + oleate | intracellular | 6.2.1.3 | MetaCyc_GHSQ_7108_MONOMER or MetaCyc_GHSQ_4865_MONOMER or MetaCyc_GHSQ_2413_MONOMER | -
MNXR62631_i | H2O + a dietary all-trans-retinyl ester <=> oleate + all-trans-retinol | intracellular | 3.1.1.3 | MetaCyc_GHSQ_5812_MONOMER or MetaCyc_GHSQ_6461_MONOMER | -
MNXR22237_i | H2O + an all-trans-retinyl ester <=> oleate + all-trans-retinol | intracellular | 3.1.1.1 | MetaCyc_GHSQ_4426_MONOMER or MetaCyc_GHSQ_3450_MONOMER | -
MNXR62726_i | diphosphate(3-) + AMP + eicosapentaenoyl-CoA <=> CoA + all-cis-5,8,11,14,17-icosapentaenoate + ATP | intracellular | 6.2.1.3 | MetaCyc_GHSQ_7108_MONOMER or MetaCyc_GHSQ_4865_MONOMER or MetaCyc_GHSQ_2413_MONOMER | -
MNXR55347_i | diphosphate(3-) + AMP + α-linolenoyl-CoA <=> CoA + ATP + alpha-linolenate | intracellular | 6.2.1.3 | MetaCyc_GHSQ_7108_MONOMER or MetaCyc_GHSQ_4865_MONOMER or MetaCyc_GHSQ_2413_MONOMER | -
MNXR22341_i | diphosphate(3-) + AMP + 3-[(3aS,4S,7aS)-7a-methyl-1,5-dioxo-octahydro-1H-inden-4-yl]propanoyl-CoA <=> CoA + ATP + 9,17-dioxo-1,2,3,4,10,19-hexanorandrostan-5-oate | intracellular | 6.2.1.3 | MetaCyc_GHSQ_7108_MONOMER or MetaCyc_GHSQ_4865_MONOMER or MetaCyc_GHSQ_2413_MONOMER | -
MNXR2015_i | diphosphate(3-) + AMP + linoleoyl-CoA(4-) <=> CoA + linoleate + ATP | intracellular | 6.2.1.3 | MetaCyc_GHSQ_7108_MONOMER or MetaCyc_GHSQ_4865_MONOMER or MetaCyc_GHSQ_2413_MONOMER | -
RXN66-483 | a 2-methyl branched 2,3,4-saturated fatty acid: + CoA + ATP <=> a 2-methyl branched 2,3,4-saturated fatty acyl-CoA: + diphosphate(3-) + AMP | intracellular | - | MetaCyc_GHSQ_7108_MONOMER or MetaCyc_GHSQ_2413_MONOMER | -
MNXR2041_i | diphosphate(3-) + AMP + octanoyl-CoA(4-) <=> CoA + ATP + octanoate | intracellular | 6.2.1.2, 6.2.1.3 | MetaCyc_GHSQ_7108_MONOMER or MetaCyc_GHSQ_4865_MONOMER or MetaCyc_GHSQ_2413_MONOMER | -
MNXR22359_i | diphosphate(3-) + AMP + 3,24-dioxocholest-4-en-26-oyl-CoA <=> CoA + ATP + 3,24-dioxo-cholest-4-en-26-oate | intracellular | 6.2.1.- | - | -
MNXR20176_i | a biotinylated [BCCP monomer] + diphosphate(3-) + AMP <=> a [biotin-carboxyl-carrier protein monomer] + ATP + biotin | intracellular | 6.3.4.15 | MetaCyc_GHSQ_3664_MONOMER | -
MNXR61616_i | 2 H(+) + a citrate lyase apo-[acyl-carrier protein] + 2'-(5''-triphosphoribosyl)-3'-dephospho-CoA <=> diphosphate(3-) + a citrate lyase holo-[acyl-carrier protein] | intracellular | 2.7.7.61 | - | -
MNXR63860_i | H(+) + MoO2-molybdopterin cofactor + GTP <=> diphosphate(3-) + Mo(VI)-molybdopterin guanine dinucleotide | intracellular | 2.7.7.77 | MetaCyc_GHSQ_4932_MONOMER or MetaCyc_GHSQ_4933_MONOMER or MetaCyc_GHSQ_1051_MONOMER | -
MNXR3900_i | H2O + dATP <=> H(+) + diphosphate(3-) + dAMP | intracellular | 3.6.1.- | MetaCyc_GHSQ_3506_MONOMER | -
MNXR63945_i | H(+) + diphosphate(3-) + GTP <=> H(+) + guanosine 3'-diphosphate 5'-triphosphate + H2O | intracellular | 3.1.7.2 | MetaCyc_GHSQ_1802_MONOMER | -
MNXR63935_i | Dimethylallyl diphosphate + polynucleotide <=> diphosphate(3-) + a tRNA containing N6-dimethylallyladenosine | intracellular | 2.5.1.75 | MetaCyc_GHSQ_703_MONOMER | -
MNXR62071_i | ATP + messenger RNA <=> diphosphate(3-) + messenger RNA | intracellular | 2.7.7.19 | MetaCyc_GHSQ_699_MONOMER | -
MNXR20434_i | ATP + a glutamine synthase <=> diphosphate(3-) + adenylyl-glutamine synthase | intracellular | 2.7.7.42 | MetaCyc_GHSQ_684_MONOMER | -
MNXR24126_i | diphosphate(3-) + AMP + a tRNA 2-thiouridine34 + a [TusE sulfur carrier protein]-L-cysteine <=> a tRNA uridine34 + a [TusE sulfur carrier protein]-S-sulfanylcysteine + ATP | intracellular | - | MetaCyc_GHSQ_643_MONOMER | -
MNXR21418_i | a carboxy-adenylated small subunit of molybdopterin synthase + diphosphate(3-) <=> a small subunit of molybdopterin synthase + ATP | intracellular | 2.7.7.80 | - | -
MNXR63500_i | 2 a small subunit of molybdopterin synthase + molybdopterin(3-) <=> 2 a thiocarboxylated small subunit of molybdopterin synthase + precursor Z + H2O | intracellular | 2.8.1.12 | MetaCyc_GHSQ_2358_MONOMER | -
MNXR22178_i | a carboxy-adenylated small subunit of molybdopterin synthase + an [L-cysteine desulfurase]-S-sulfanyl-L-cysteine <=> a thiocarboxylated small subunit of molybdopterin synthase + AMP + an L-cysteine desulfurase | intracellular | 2.8.1.11 | - | -
MNXR24160_i | L-cysteine zwitterion + an L-cysteine desulfurase <=> L-alanine zwitterion + an [L-cysteine desulfurase]-S-sulfanyl-L-cysteine | intracellular | 2.8.1.7 | MetaCyc_GHSQ_2846_MONOMER | -
MNXR22265_i | AMP + an L-cysteine desulfurase + a thiocarboxy-adenylated-[ThiS-Protein] <=> an [L-cysteine desulfurase]-S-sulfanyl-L-cysteine + a carboxy-adenylated-[ThiS sulfur-carrier protein] | intracellular | - | - | -
MNXR24016_i | a ThiI sulfur-carrier protein + AMP + a thiocarboxy-adenylated-[ThiS-Protein] <=> a [ThiI sulfur-carrier protein]-S-sulfanylcysteine + a carboxy-adenylated-[ThiS sulfur-carrier protein] | intracellular | - | - | -
MNXR49832_i | L-cysteine zwitterion + a [ThiI sulfur-carrier protein]-L-cysteine <=> a [ThiI sulfur-carrier protein]-S-sulfanylcysteine + L-alanine zwitterion | intracellular | 2.8.1.7 | MetaCyc_GHSQ_2846_MONOMER | -
L-2,4-Diaminobutanoate:pyruvate aminotransferase | pyruvate + L-2,4-diazaniumylbutyrate <=> L-alanine zwitterion + L-aspartate 4-semialdehyde | intracellular | 2.6.1.46 | MetaCyc_GHSQ_1504_MONOMER | -
MNXR9544_i | diphosphate(3-) + precursor Z <=> GTP | intracellular | 4.1.99.18 | MetaCyc_GHSQ_1052_MONOMER | -
MNXR63502_i | H(+) + ATP + molybdopterin(3-) <=> diphosphate(3-) + adenylyl-molybdopterin | intracellular | 2.7.7.75 | MetaCyc_GHSQ_2360_MONOMER | -
adenylyl-molybdopterin:molybdate molybdate transferase (AMP-forming) | H(+) + molybdic acid + adenylyl-molybdopterin <=> 3 H(+) + AMP + H2O + MoO2-molybdopterin cofactor | intracellular | 2.10.1.1 | MetaCyc_GHSQ_2360_MONOMER | -
MNXR36946_i | H2O + ribonucleoside triphosphate <=> H(+) + diphosphate(3-) + a nucleoside monophosphate | intracellular | 3.6.1.19 | MetaCyc_GHSQ_540_MONOMER | -
MNXR37948_i | DNA <=> a nucleoside monophosphate | intracellular | 3.1.11.- | MetaCyc_GHSQ_2862_MONOMER | -
MNXR61655_i | H2O + a RNA-DNA hybrid <=> DNA + a nucleoside monophosphate | intracellular | 3.1.26.4 | MetaCyc_GHSQ_1359_MONOMER or MetaCyc_GHSQ_2596_MONOMER | -
MNXR61639_i | H2O + oligonucleotide <=> a nucleoside monophosphate | intracellular | 3.1.13.3 | MetaCyc_GHSQ_1017_MONOMER | -
RXN0-7023 | RNase R degradation substrate RNA: + H2O <=> a nucleoside monophosphate + a diribonucleotide: | intracellular | - | MetaCyc_GHSQ_1882_MONOMER | -
MNXR61637_i | H2O + single-stranded DNA <=> a single-stranded oligodeoxyribonucleotide + a nucleoside monophosphate | intracellular | 3.1.11.6 | MetaCyc_GHSQ_6107_MONOMER or MetaCyc_GHSQ_3323_MONOMER | -
MNXR38001_i | a tRNA precursor with a 5' extension and a short 3' extension <=> a tRNA precursor with a 5' extension + a nucleoside monophosphate | intracellular | 3.1.13.5 | - | -
MNXR37999_i | ribonucleoside diphosphate + a tRNA precursor with a 5' extension <=> a tRNA precursor with a 5' extension and a short 3' extension + phosphate | intracellular | 2.7.7.56 | MetaCyc_GHSQ_929_MONOMER | -
MNXR24313_i | a polycistronic tRNA precursor <=> a tRNA precursor with a 5' extension and a short 3' extension + a polycistronic tRNA precursor | intracellular | 3.1.26.12 | MetaCyc_GHSQ_1053_MONOMER | -
MNXR37998_i | a tRNA precursor with a 5' extension and a long 3' trailer <=> a tRNA precursor with a 5' extension and a short 3' extension + a nucleoside monophosphate | intracellular | 3.1.13.1 | MetaCyc_GHSQ_565_MONOMER | -
MNXR19665_i | a tRNA precursor with a 5' extension and a short 3' extension <=> a single-stranded RNA + a tRNA precursor with a short 3' extension | intracellular | 3.1.26.5 | MetaCyc_GHSQ_3963_MONOMER | -
MNXR19663_i | RNase III mRNA processing substrate <=> RNase III processing product mRNA + 2 a single-stranded RNA | intracellular | 3.1.26.3 | MetaCyc_GHSQ_1076_MONOMER | -
MNXR19661_i | RNase E degradation substrate mRNA <=> a single-stranded RNA | intracellular | 3.1.26.12 | MetaCyc_GHSQ_1053_MONOMER | -
MNXR24321_i | RNase E mRNA processing substrate <=> RNase E processing product mRNA + a single-stranded RNA | intracellular | 3.1.26.12 | MetaCyc_GHSQ_1053_MONOMER | -
MNXR24322_i | 5S rRNA + 2 a single-stranded RNA <=> 9S rRNA | intracellular | 3.1.26.12 | MetaCyc_GHSQ_1053_MONOMER | -
MNXR24323_i | RNase G degradation substrate mRNA <=> 2 a single-stranded RNA | intracellular | 3.1.26.12 | MetaCyc_GHSQ_1053_MONOMER | -
MNXR24308_i | a tRNA precursor with a 5' extension <=> a single-stranded RNA + an uncharged tRNA | intracellular | 3.1.26.5 | - | -
MNXR38000_i | ribonucleoside diphosphate + an uncharged tRNA <=> a tRNA precursor with a short 3' extension + phosphate | intracellular | 2.7.7.56 | MetaCyc_GHSQ_929_MONOMER | -
MNXR38002_i | a tRNA precursor with a short 3' extension <=> an uncharged tRNA + a nucleoside monophosphate | intracellular | 3.1.13.5 | - | -
MNXR36848_i | a nucleoside monophosphate <=> RNase II degradation substrate mRNA | intracellular | 3.1.13.1 | MetaCyc_GHSQ_565_MONOMER | -
MNXR38004_i | a nucleoside monophosphate <=> mutated tRNA | intracellular | 3.1.13.1 | MetaCyc_GHSQ_565_MONOMER | -
MNXR37944_i | a tRNA precursor with a 5' extension and a long 3' trailer <=> a tRNA precursor with a 5' extension + a nucleoside monophosphate | intracellular | 3.1.13.1 | MetaCyc_GHSQ_565_MONOMER | -
5'-ribonucleotide phosphohydrolase | H2O + a nucleoside monophosphate <=> ribonucleoside + phosphate | intracellular | 3.1.3.31, 3.1.3.5 | MetaCyc_GHSQ_1492_MONOMER | -
MNXR24306_i | a polycistronic tRNA precursor <=> a polycistronic tRNA precursor + a tRNA precursor with a 5' extension and a long 3' trailer | intracellular | 3.1.26.12 | MetaCyc_GHSQ_1053_MONOMER | -
MNXR36914_i | DNA + 2,6-diamino-5-formamido-4-hydroxypyrimidine <=> a DNA containing ring-opened 7-methylguanine + H2O | intracellular | 3.2.2.23 | MetaCyc_GHSQ_3568_MONOMER | -
Deoxynucleoside triphosphate:DNA deoxynucleotidyltransferase | 2'-deoxyribonucleoside triphosphate + DNA <=> diphosphate(3-) + DNA | intracellular | 2.7.7.31, 2.7.7.49, 2.7.7.7 | MetaCyc_GHSQ_7642_MONOMER or MetaCyc_GHSQ_7038_MONOMER or MetaCyc_GHSQ_4155_MONOMER or MetaCyc_GHSQ_6112_MONOMER or MetaCyc_GHSQ_2_MONOMER or MetaCyc_GHSQ_601_MONOMER or MetaCyc_GHSQ_1231_MONOMER or MetaCyc_GHSQ_1358_MONOMER or MetaCyc_GHSQ_2343_MONOMER or MetaCyc_GHSQ_2862_MONOMER or MetaCyc_GHSQ_3060_MONOMER or MetaCyc_GHSQ_3225_MONOMER | -
MNXR61738_i | DNA + an alkylated nucleobase <=> an alkylated DNA + H2O | intracellular | 3.2.2.21 | MetaCyc_GHSQ_5855_MONOMER or MetaCyc_GHSQ_187_MONOMER or MetaCyc_GHSQ_3938_MONOMER | -
MNXR64146_i | diphosphate(3-) + AMP + a (R)-2-hydroxy straight chain 2,3,4-saturated fatty acyl CoA <=> CoA + ATP + a (R)-2-hydroxy straight chain 2,3,4-saturated fatty acid | intracellular | 6.2.1.- | - | -
diphosphate phosphohydrolase | H(+) + 2 phosphate <=> diphosphate(3-) + H2O | intracellular | 3.6.1.1 | MetaCyc_GHSQ_3176_MONOMER | -
MNXR14612_i | diphosphate(3-) + RNA <=> RNA + ribonucleoside triphosphate | intracellular | 2.7.7.48, 2.7.7.6 | MetaCyc_GHSQ_293_MONOMER or MetaCyc_GHSQ_337_MONOMER or MetaCyc_GHSQ_1403_MONOMER | -
MNXR17217_i | RNA + ribonucleoside diphosphate <=> RNA + phosphate | intracellular | 2.7.7.56, 2.7.7.8 | MetaCyc_GHSQ_929_MONOMER or MetaCyc_GHSQ_2993_MONOMER | -
MNXR61660_i | RNA + H2O <=> a 3' phosphooligonucleotide + nucleoside 3'-phosphate | intracellular | 3.1.27.1, 3.1.27.5 | MetaCyc_GHSQ_565_MONOMER | -
ATP:nucleoside-diphosphate phosphotransferase | H(+) + ATP + ribonucleoside diphosphate <=> ribonucleoside triphosphate + ADP | intracellular | 2.7.4.6 | MetaCyc_GHSQ_2331_MONOMER | -
MNXR21397_i | H(+) + diphosphate(3-) + N-acetylmuramoyl-L-alanyl-D-isoglutaminyl-N-(β-D-asparaginyl)-L-lysyl-D-alanyl-D-alanine-diphosphoundecaprenyl-N-acetylglucosamine + AMP <=> N-acetylmuramoyl-L-alanyl-D-isoglutaminyl-N-(β-D-asparatyl)-L-lysyl-D-alanyl-D-alanine-diphosphoundecaprenyl-N-acetylglucosamine + NH4(+) + ATP | intracellular | 6.3.1.- | MetaCyc_GHSQ_6792_MONOMER or MetaCyc_GHSQ_3106_MONOMER | -
MNXR63081_i | 4-aminophenol <=> NH4(+) + hydroquinone | intracellular | - | - | -
MNXR63082_i | benzene-1,2,4-triol <=> hydroquinone | intracellular | - | - | -
MNXR57681_i | pyrazinecarboxamide + H2O <=> pyrazine-2-carboxylate + NH4(+) | intracellular | 3.5.1.-, 3.5.1.19 | MetaCyc_GHSQ_1560_MONOMER | -
MNXR55115_i | H(+) + H(+) + 3-ureido-isobutyrate + H2O <=> CO(2) + NH4(+) + (R)-3-aminoisobutyric acid zwitterion | intracellular | 3.5.1.6 | - | -
MNXR62608_i | CO(2) + phosphoenolpyruvate + IDP <=> ITP(3-) + oxaloacetate | intracellular | 4.1.1.32 | MetaCyc_GHSQ_1340_MONOMER or MetaCyc_GHSQ_3183_MONOMER | -
citrate oxaloacetate-lyase (forming acetate from the pro-S carboxymethyl group of citrate) | citrate <=> acetate + oxaloacetate | intracellular | 4.1.3.6 | bgla_1g16770 or bgla_2g18340 or bgla_1g14960 or bgla_1g32410 or bgla_2g18260 | -
O3-acetyl-L-serine:thiosulfate 2-amino-2-carboxyethyltransferase (reducing, L-cysteine-forming) | H(+) + thioredoxin + trioxidosulfanidosulfate(1-) + O-acetyl-L-serine zwitterion <=> thioredoxin disulfide + acetate + L-cysteine zwitterion + HSO(3)(-) | intracellular | 2.5.1.47, 2.5.1.49, 4.2.99.8 | bgla_1g09720 or bgla_1g16450 or bgla_1p1690 or bgla_2g13540 | -
phenyl acetate acetylhydrolase | H2O + phenyl acetate <=> H(+) + acetate + phenol | intracellular | 3.1.1.2 | MetaCyc_GHSQ_6234_MONOMER or MetaCyc_GHSQ_2426_MONOMER | -
aryl-sulfate sulfohydrolase | H(+) + phenol + sulfate <=> aryl sulfate + H2O | intracellular | 3.1.6.1 | MetaCyc_GHSQ_4837_MONOMER or MetaCyc_GHSQ_5492_MONOMER or MetaCyc_GHSQ_724_MONOMER | -
O3-Acetyl-L-serine acetate-lyase (adding hydrogen sulfide) | 2 H(+) + acetate + L-selenocysteine zwitterion <=> H(+) + O-acetyl-L-serine zwitterion + hydrogen selenide | intracellular | 2.5.1.47 | MetaCyc_GHSQ_7510_MONOMER or MetaCyc_GHSQ_5325_MONOMER or MetaCyc_GHSQ_993_MONOMER or MetaCyc_GHSQ_1676_MONOMER | -
MNXR62703_i | H(+) + NADPH + glutathioselenol(1-) <=> NADP(+) + glutathione + hydrogen selenide | intracellular | - | - | -
MNXR20655_i | 2 glutathione + an oxidized glutaredoxin <=> glutathione disulfide(2-) + a reduced glutaredoxin | intracellular | 1.8.4.- | - | -
MNXR24028_i | H2O + arsenite(1-) + an oxidized glutaredoxin <=> a reduced glutaredoxin + arsenate(2-) | intracellular | 1.20.4.1 | MetaCyc_GHSQ_6970_MONOMER or MetaCyc_GHSQ_3718_MONOMER | -
MNXR62674_i | 3 H(+) + selenous acid + AMP + glutathione disulfide(2-) <=> 2 H(+) + adenosine 5'-phosphoselenate + 2 glutathione | intracellular | 1.8.4.9 | - | -
MNXR23659_i | hypoglycin A + glutathione <=> hypoglycin B + L-cysteinylglycine | intracellular | 2.3.2.2 | MetaCyc_GHSQ_4633_MONOMER or MetaCyc_GHSQ_4948_MONOMER or MetaCyc_GHSQ_5648_MONOMER or MetaCyc_GHSQ_2691_MONOMER or MetaCyc_GHSQ_3644_MONOMER | -
MNXR63158_i | glutathione + 4-hydroxynon-2-enal <=> 4-hydroxy-2-nonenal-glutathione conjugate | intracellular | 2.5.1.18 | MetaCyc_GHSQ_4650_MONOMER or MetaCyc_GHSQ_6136_MONOMER or MetaCyc_GHSQ_6342_MONOMER or MetaCyc_GHSQ_403_MONOMER or MetaCyc_GHSQ_641_MONOMER or MetaCyc_GHSQ_1245_MONOMER or MetaCyc_GHSQ_1275_MONOMER or MetaCyc_GHSQ_1354_MONOMER or MetaCyc_GHSQ_1509_MONOMER or MetaCyc_GHSQ_1984_MONOMER or MetaCyc_GHSQ_2505_MONOMER or MetaCyc_GHSQ_2963_MONOMER or MetaCyc_GHSQ_3581_MONOMER | -
MNXR61974_i | H(+) + 2,4-dinitrophenyl-S-glutathione + Cl(-) <=> 1-chloro-2,4-dinitrobenzene + glutathione | intracellular | 2.5.1.18 | MetaCyc_GHSQ_4650_MONOMER or MetaCyc_GHSQ_6136_MONOMER or MetaCyc_GHSQ_6342_MONOMER or MetaCyc_GHSQ_403_MONOMER or MetaCyc_GHSQ_641_MONOMER or MetaCyc_GHSQ_1245_MONOMER or MetaCyc_GHSQ_1275_MONOMER or MetaCyc_GHSQ_1354_MONOMER or MetaCyc_GHSQ_1509_MONOMER or MetaCyc_GHSQ_1984_MONOMER or MetaCyc_GHSQ_2505_MONOMER or MetaCyc_GHSQ_2963_MONOMER or MetaCyc_GHSQ_3581_MONOMER | -
MNXR20437_i | glutathione + RX <=> HX + a glutathione-toxin conjugate | intracellular | 2.5.1.18 | MetaCyc_GHSQ_4650_MONOMER or MetaCyc_GHSQ_6136_MONOMER or MetaCyc_GHSQ_6342_MONOMER or MetaCyc_GHSQ_403_MONOMER or MetaCyc_GHSQ_641_MONOMER or MetaCyc_GHSQ_1245_MONOMER or MetaCyc_GHSQ_1275_MONOMER or MetaCyc_GHSQ_1354_MONOMER or MetaCyc_GHSQ_1509_MONOMER or MetaCyc_GHSQ_1984_MONOMER or MetaCyc_GHSQ_2505_MONOMER or MetaCyc_GHSQ_2963_MONOMER or MetaCyc_GHSQ_3581_MONOMER | -
MNXR23095_i | glutathione + intracellular S0 <=> S-sulfanylglutathionate(1-) | intracellular | - | - | -
MNXR37333_i | 2 H(+) + 2 S-sulfanylglutathionate(1-) <=> bisorganyltrisulfane + hydrogen sulfide | intracellular | - | - | -
MNXR37478_i | a DsrC protein with an intramolecular disulfide bond + hydrogen sulfide <=> [DsrC] persulfide | intracellular | - | - | -
MNXR21811_i | 3 H2O + [DsrC] persulfide <=> HSO(3)(-) + a DsrC protein with an intramolecular disulfide bond | intracellular | 1.8.99.1 | MetaCyc_GHSQ_4417_MONOMER or MetaCyc_GHSQ_3235_MONOMER | -
MNXR21792_i | a DsrC protein with an intramolecular disulfide bond <=> a DsrC sulfur carrier protein | intracellular | - | - | -
MNXR21790_i | 3 H2O + [DsrC] persulfide <=> HSO(3)(-) + a DsrC sulfur carrier protein | intracellular | 1.8.99.1 | MetaCyc_GHSQ_4417_MONOMER or MetaCyc_GHSQ_3235_MONOMER | -
MNXR21810_i | a DsrEFH complex + [DsrC] persulfide <=> [DsrEFH complex] persulfide + a DsrC sulfur carrier protein | intracellular | - | - | -
MNXR37480_i | a DsrEFH complex + a perthiol <=> [DsrEFH complex] persulfide + holo-[acyl-carrier protein] | intracellular | - | - | -
MNXR37890_i | H(+) + cis-vaccenate + holo-[acyl-carrier protein] <=> a cis-vaccenoyl-[acp] + H2O | intracellular | 3.1.2.14 | - | -